AGORA2 Enterococcus faecium EnGen0376: genome-scale metabolic model of Enterococcus faecium EnGen0376 (version 2.01)
AGORA2 reconstructs the metabolism of human-associated microbes: drafts from KBase/ModelSEED refined with the DEMETER pipeline (Heinken et al. 2023, PMID 36658342).

The model has 1398 reactions, 1356 metabolites and 1165 genes. Metabolites by compartment: cytosol 1202, extracellular space 154.

Subsystems (reactions, genes):
- Exchange/demand reaction: 166, 138
- Transport, extracellular: 159, 207
- Glycerophospholipid metabolism: 136, 64
- Fatty acid synthesis: 90, 5
- Cell wall biosynthesis: 68, 43
- Nucleotide interconversion: 65, 55
- Xenobiotics metabolism: 36, 39
- Glycolysis/gluconeogenesis: 31, 75
- Pentose phosphate pathway: 28, 48
- Pyruvate metabolism: 24, 45
- Pentose and glucuronate interconversions: 23, 34
- Folate metabolism: 22, 30
- Pyrimidine synthesis: 22, 18
- Methionine and cysteine metabolism: 20, 35
- Ubiquinone and other terpenoid-quinone biosynthesis: 19, 2
- Arginine and proline metabolism: 19, 23
- Fructose and mannose metabolism: 19, 36
- Peptide metabolism: 18, 3
- Flavonoid, isoflavonoid, and polyphenol metabolism: 18, 20
- Purine catabolism: 15, 18
- Aminosugar metabolism: 15, 20
- Galactose metabolism: 14, 29
- Pyrimidine catabolism: 13, 15
- NAD metabolism: 13, 15
- CoA synthesis: 12, 13
- Miscellaneous: 12, 25
- Starch and sucrose metabolism: 12, 24
- Plant polysaccharide degradation: 11, 13
- Purine synthesis: 11, 13
- Phenylalanine metabolism: 11, 17
- Glycine, serine, alanine, and threonine metabolism: 10, 19
- Terpenoid backbone biosynthesis: 10, 10
- Lysine metabolism: 9, 12
- Tyrosine metabolism: 9, 24
- Valine, leucine, and isoleucine metabolism: 9, 6
- Reactions with no subsystem: 9, 14
- Citric acid cycle: 9, 12
- Propanoate metabolism: 8, 14
- Vitamin B12 metabolism: 8, 2
- Glutathione metabolism: 8, 12
- N-glycan degradation: 7, 14
- Alanine and aspartate metabolism: 7, 9
- Glutamate metabolism: 7, 9
- Bile acid metabolism: 7, 12
- Squalene and cholesterol synthesis: 7, 21
- Thiamine metabolism: 7, 14
- Sulfur metabolism: 6, 12
- Sphingolipid metabolism: 6, 9
- Vitamin B2 metabolism: 6, 9
- Vitamin A metabolism: 5, 12
- Urea cycle: 5, 9
- Cholesterol metabolism: 5, 5
- Glyoxylate and dicarboxylate metabolism: 5, 6
- O-glycan degradation: 5, 8
- Inositol phosphate metabolism: 5, 5
- Beta-alanine metabolism: 4, 12
- Tryptophan metabolism: 4, 3
- Nucleotide salvage pathway: 4, 7
- Drug metabolism: 4, 2
- Vitamin B6 metabolism: 4, 5
- Nucleotide sugar metabolism: 4, 8
- Selenoamino acid metabolism: 4, 11
- Others: 4, 10
- Aminobenzoate degradation: 3, 6
- Methane metabolism: 3, 3
- Fatty acid oxidation: 3, 5
- Ascorbate and aldarate metabolism: 3, 4
- Biotin metabolism: 3, 5
- Histidine metabolism: 3, 4
- Lipopolysaccharide biosynthesis: 3, 4
- ROS detoxification: 3, 7
- Chlorocyclohexane and chlorobenzene degradation: 2, 2
- Benzoate degradation: 2, 4
- Butanoate metabolism: 2, 1
- Atrazine degradation: 2, 3
- C5-branched dibasic acid metabolism: 2, 3
- Geraniol degradation: 2, 4
- Histone phosphorylation: 2, 4
- Limonene and pinene degradation: 2, 2
- Unassigned: 2, 7
- Isoquinoline alkaloid biosynthesis: 2, 2
- Taurine and hypotaurine metabolism: 2, 3
- Phosphonate and phosphinate metabolism: 1, 1
- Ether lipid metabolism: 1, 1
- Zeatin biosynthesis: 1, 1
- Toluene degradation: 1, 1
- Heme synthesis: 1, 1
- Heparan sulfate degradation: 1, 2
- tRNA Charging: 1, 1
- Glycosphingolipid metabolism: 1, 1
- Arachidonic acid metabolism: 1, 1
- Biosynthesis of siderophore group nonribosomal peptides: 1, 6
- Primary amine metabolism: 1, 1
- Cyanoamino acid metabolism: 1, 2
- Aminophosphonate metabolism: 1, 3
- Oxidative phosphorylation: 1, 2
- Porphyrin and chlorophyll metabolism: 1, 2
- Lipoate metabolism: 1, 1
- Carbon fixation in photosynthetic organisms: 1, 2
- CoA catabolism: 1, 1
- Bile acid synthesis: 1, 8